One subsystem of Clostridioides_4 (cgj-tang/MAMBO_MCMC_run), a genome-scale metabolic model of Clostridioides difficile BI1: 7 reactions and 6 genes.
The model file names no subsystems; reactions are grouped by the subsystem or pathway that their identifiers have in BiGG, VMH, KEGG or MetaCyc, so a group may be only a fragment of its pathway.

1. ATP thiamine diphosphotransferase, EC 2.7.6.2
   ATP + Thiamin <-> AMP + TPP + H+  (cytosol_0)
   Genes: fig|699034.5.peg.2577

2. Thiamin hydrolase, EC 3.5.99.2
   H2O + Thiamin -> H+ + Toxopyrimidine + 4-Methyl-5--2-hydroxyethyl-thiazole  (cytosol_0)
   Genes: fig|699034.5.peg.937

3. ATP:4-amino-5-hydroxymethyl-2-methylpyrimidine 5-phosphotransferase, EC 2.7.1.49
   ATP + Toxopyrimidine <-> ADP + H+ + 4-Amino-5-phosphomethyl-2-methylpyrimidine  (cytosol_0)
   Genes: fig|699034.5.peg.1626

4. ATP:4-amino-2-methyl-5-phosphomethylpyrimidine phosphotransferase, EC 2.7.4.7
   ATP + H+ + 4-Amino-5-phosphomethyl-2-methylpyrimidine <-> ADP + 4-Amino-2-methyl-5-diphosphomethylpyrimidine  (cytosol_0)
   Genes: fig|699034.5.peg.1626

5. 2 methyl 4 amino 5 hydroxymethylpyrimidine diphosphate 4 methyl 5 2 phosphoethyl thiazole 2 methyl 4 aminopyridine 5 methenyltransferase, EC 2.5.1.3
   4-Methyl-5--2-phosphoethyl-thiazole + 4-Amino-2-methyl-5-diphosphomethylpyrimidine <-> PPi + Thiamine phosphate  (cytosol_0)
   Genes: fig|699034.5.peg.1628

6. ATP:4-methyl-5-(2-hydroxyethyl)-thiazole 2-phosphotransferase, EC 2.7.1.50
   ATP + 4-Methyl-5--2-hydroxyethyl-thiazole <-> ADP + H+ + 4-Methyl-5--2-phosphoethyl-thiazole  (cytosol_0)
   Genes: fig|699034.5.peg.1627

7. 1-Deoxy-D-xylulose-5-phosphate pyruvate-lyase (carboxylating), EC 2.2.1.7
   Pyruvate + H+ + Glyceraldehyde3-phosphate -> CO2 + 1-deoxy-D-xylulose5-phosphate  (cytosol_0)
   Genes: fig|699034.5.peg.1124

Genes: fig|699034.5.peg.1628, fig|699034.5.peg.1626, fig|699034.5.peg.2577, fig|699034.5.peg.937, fig|699034.5.peg.1124, fig|699034.5.peg.1627

Subsystem: Thiamine metabolism